One subsystem of Model Exported from COBRA Toolbox (ashi198/GSMM_internship), a genome-scale metabolic model of an organism or community that the file does not name: 4 reactions and 7 genes.
The model file names no subsystems; reactions are grouped by the subsystem or pathway that their identifiers have in BiGG, VMH, KEGG or MetaCyc, so a group may be only a fragment of its pathway.

1. androsta-1,4-diene-3,17-dione,[reduced ferredoxin]:oxygen oxidoreductase (9alpha-hydroxylating)
   Oxygen + 2 H+ + 2 Reduced ferredoxin + Androsta-1,4-diene-3,17-dione <=> H2O + 2 Oxidized ferredoxin + 9alpha-Hydroxyandrosta-1,4-diene-3,17-dione  (unknownCompartment1)
   Genes: COBRAProtein166 [WP_102296463.1] or COBRAProtein168 [WP_102300377.1]
   Note: Included by getKEGGModelForOrganism (using HMMs)

2. 4,5:9,10-diseco-3-hydroxy-5,9,17-trioxoandrosta-1(10),2-diene-4-oate hydrolase ( (2Z,4Z)-2-hydroxyhexa-2,4-dienoate-forming)
   H2O + 3-Hydroxy-5,9,17-trioxo-4,5:9,10-disecoandrosta-1(10),2-dien-4-oate <=> 3-[(3aS,4S,7aS)-7a-Methyl-1,5-dioxo-octahydro-1H-inden-4-yl]propanoate + (2Z,4Z)-2-Hydroxyhexa-2,4-dienoate  (unknownCompartment1)
   Genes: COBRAProtein359 [WP_102298401.1]
   Note: Included by getKEGGModelForOrganism (using HMMs)

3. epiandrosterone:NAD+ oxidoreductase
   NAD+ + Epiandrosterone <=> NADH + H+ + 5alpha-Androstane-3,17-dione  (unknownCompartment1)
   Genes: COBRAProtein23 [WP_029223568.1] or COBRAProtein24 [WP_017109528.1] or COBRAProtein25 [WP_102300145.1] or COBRAProtein28 [WP_102294884.1]
   Note: Included by getKEGGModelForOrganism (using HMMs)

4. dehydroepiandrosterone:NAD+ oxidoreductase
   NAD+ + Dehydroepiandrosterone <=> NADH + H+ + 5-Androstene-3,17-dione  (unknownCompartment1)
   Genes: COBRAProtein23 [WP_029223568.1] or COBRAProtein24 [WP_017109528.1] or COBRAProtein25 [WP_102300145.1] or COBRAProtein28 [WP_102294884.1]
   Note: Included by getKEGGModelForOrganism (using HMMs)

Subsystem: Steroid degradation